Methylocystis (asaldivar93/cobra): Reactions with no subsystem (part 2 of 5)
Organism: an organism or community that the file does not name
1098 reactions and 2520 genes.

reaction | equation | compartment | EC | gene rule | PMID
_RXN1G_395_Meis | a trans-eicos-2-enoyl-[acp] + NADH + PROTON cy <-> Arachidoyl-ACPs + NAD+ | cytosol | - | G185E-6762 | -
_RXN1G_445_Meis | Arachidoyl-ACPs + Malonyl-CoA + PROTON cy <-> 3-oxo-behenoyl-ACPs + CO2 + CoA | cytosol | - | G185E-6762 | -
_RXN1G_469_Meis | 3-oxo-behenoyl-ACPs + NADPH + PROTON cy <-> R-3-hydroxybehenoyl-ACPs + NADP+ | cytosol | - | G185E-6762 | -
_RXN1G_363_Meis | R-3-hydroxybehenoyl-ACPs <-> a trans-docos-2-enoyl-[acp] + H2O | cytosol | - | G185E-4778 or G185E-4777 or G185E-6762 | -
_RXN1G_30_Meis | a trans-docos-2-enoyl-[acp] <-> a cis-docos-3-enoyl-[acp] | cytosol | - | G185E-5309 or G185E-5308 | -
_RXN1G_26_Meis | a cis-docos-3-enoyl-[acp] + Malonyl-[acyl-carrier protein] + PROTON cy <-> a cis-delta5-3-oxo-C24:1-[acp] + Acyl carrier protein + CO2 | cytosol | - | G185E-6461 | -
_RXN_9550_Meis | Cis-hexadec-9-enoyl-[acyl-carrier protein] (n-C16:1) + H2O <-> 16:1 + Acyl carrier protein + PROTON cy | cytosol | - | AT1G08510 or EG11542 | -
_RXN_10654_Meis | Cis-dodec-5-enoyl-[acyl-carrier protein] (n-C12:1) + Malonyl-[acyl-carrier protein] + PROTON cy <-> 3-oxo-cis-D7-tetradecenoyl-ACPs + Acyl carrier protein + CO2 | cytosol | - | EG10274 | -
_RXN_10655_Meis | 3-oxo-cis-D7-tetradecenoyl-ACPs + NADPH + PROTON cy <-> 3-hydroxy-cis-D7-tetraecenoyl-ACPs + NADP+ | cytosol | - | EG11318 | -
_RXN_10656_Meis | 3-hydroxy-cis-D7-tetraecenoyl-ACPs <-> a (2E,7Z)-tetradeca-2,7-dienoyl-[acp] + H2O | cytosol | - | EG11284 | -
_RXN_10657_Meis | a (2E,7Z)-tetradeca-2,7-dienoyl-[acp] + NADH + PROTON cy <-> Cis-Delta7-tetradecenoyl-ACPs + NAD+ | cytosol | - | EG11528 | -
_RXN_10658_Meis | Cis-Delta7-tetradecenoyl-ACPs + Malonyl-[acyl-carrier protein] + PROTON cy <-> 3-oxo-cis-D9-hexadecenoyl-ACPs + Acyl carrier protein + CO2 | cytosol | - | EG10274 | -
_RXN_10659_Meis | 3-oxo-cis-D9-hexadecenoyl-ACPs + NADPH + PROTON cy <-> 3-hydroxy-cis-D9-hexaecenoyl-ACPs + NADP+ | cytosol | - | EG11318 | -
_RXN_10660_Meis | 3-hydroxy-cis-D9-hexaecenoyl-ACPs <-> Trans-3-cis-9-palmitoleoyl-[acyl-carrier protein] + H2O | cytosol | - | EG11284 | -
_RXN_10661_Meis | Trans-3-cis-9-palmitoleoyl-[acyl-carrier protein] + NADH + PROTON cy <-> Cis-hexadec-9-enoyl-[acyl-carrier protein] (n-C16:1) + NAD+ | cytosol | - | EG11528 | -
_RXN_11484_Meis | Pimeloyl-[acyl-carrier protein] + L-Alanine + PROTON cy <-> 8-Amino-7-oxononanoate + CO2 + Acyl carrier protein | cytosol | - | G-318 or EG10121 | -
_DAPASYN_RXN_Meis | (S)-S-adenosyl-L-methionine + 8-Amino-7-oxononanoate -> S-Adenosyl-4-methylthio-2-oxobutanoate + (7R,8S)-7,8-diaminononanoic acid | cytosol | - | G-12146 or EG10117 | -
_DETHIOBIOTIN_SYN_RXN_Meis | (7R,8S)-7,8-diaminononanoic acid + CO2 + ATP <-> (+)-dethiobiotin + Phosphate + ADP + 3 PROTON cy | cytosol | - | EG10120 or G-300 | -
_RXN_17472_Meis | (S)-S-adenosyl-L-methionine + S-sulfanyl-[sulfur acceptor] + (+)-dethiobiotin + 2 Reduced ferredoxin + PROTON cy -> Unsulfurated-Sulfur-Acceptors + 6-[(4R,5R)-2-oxo-5-(sulfanylmethyl)imidazolidin-4-yl]hexanoic acid + 5'-Deoxyadenosine + L-Methionine + 2 Oxidized ferredoxin | cytosol | - | G-80657 or G-301 or AT2G43360 or EG10118 | -
_RXN_11319_Meis | (S)-S-adenosyl-L-methionine + L-Tyrosine + NADPH <-> Dehydroglycine + P-Cresol + 5'-Deoxyadenosine + L-Methionine + NADP+ + PROTON cy | cytosol | - | EG11590 | -
_RXN0_6734_Meis | (S)-S-adenosyl-L-methionine + 1-O-(methylphosphinato)-5-O-phosphonato-alpha-D-ribofuranose + A(H2) <-> 5-phosphonato-alpha-D-ribose cyclic-1,2-phosphate + Methane + 5'-Deoxyadenosine + L-Methionine + PROTON cy + A | cytosol | - | EG10719 | -
_R221_RXN_Meis | 1-Octanol + A <-> Octanal + A(H2) | cytosol | - | G-111 | -
_R222_RXN_Meis | Octanal + NAD+ + H2O -> Octanoate (n-C8:0) + NADH + 2 PROTON cy | cytosol | - | HS01061 or HS06992 or G-112 | -
_R223_RXN_Meis | Octanoate (n-C8:0) + ATP + CoA <-> Octanoyl-CoA (n-C8:0CoA) + AMP + Diphosphate | cytosol | - | G-113 or G-14690 or YER015W | -
_RXN_13613_Meis | Octanoyl-CoA (n-C8:0CoA) + Malonyl-[acyl-carrier protein] + PROTON cy -> 3-Oxodecanoyl-[acyl-carrier protein] + CO2 + CoA | cytosol | - | G-15305 | -
_RXN_9528_Meis | 3-Oxodecanoyl-[acyl-carrier protein] + NADPH + PROTON cy <-> (R)-3-Hydroxydecanoyl-[acyl-carrier protein] + NADP+ | cytosol | - | AT1G24360 or G185E-6762 or HS03575 or HS07256 | -
_RXN_9655_Meis | (R)-3-Hydroxydecanoyl-[acyl-carrier protein] <-> Trans-Dec-2-enoyl-[acyl-carrier protein] + H2O | cytosol | - | G185E-6762 or G-44021 or G66-33210 or EG11284 or EG10273 | -
_53314_RXN_Meis | Trans-Dec-2-enoyl-[acyl-carrier protein] <-> Cis-delta-3-decenoyl-ACPs | cytosol | - | G-44020 or G-44021 or HP0773 or EG10273 | -
_RXN0_2141_Meis | Cis-delta-3-decenoyl-ACPs + Malonyl-[acyl-carrier protein] + PROTON cy <-> a (5Z)-3-oxo-dodec-5-enoyl-[acp] + Acyl carrier protein + CO2 | cytosol | - | G-44022 or HP0558 or EG10274 | -
_RXN_11474_Meis | Malonyl-[acp] methyl ester + Malonyl-[acyl-carrier protein] + PROTON cy <-> 3-Ketoglutaryl-[acp] methyl ester + CO2 + Acyl carrier protein | cytosol | - | - | -
_RXN_11476_Meis | 3-Ketoglutaryl-[acp] methyl ester + NADPH + PROTON cy <-> 3-Hydroxyglutaryl-[acyl-carrier protein] methyl ester + NADP+ | cytosol | - | EG11318 | -
_RXN_11477_Meis | 3-Hydroxyglutaryl-[acyl-carrier protein] methyl ester <-> Enoylglutaryl-[acyl-carrier protein] methyl ester + H2O | cytosol | - | EG11284 | -
_RXN_11478_Meis | Enoylglutaryl-[acyl-carrier protein] methyl ester + NADH + PROTON cy <-> Glutaryl-[acyl-carrier protein] methyl ester + NAD+ | cytosol | - | EG11528 | -
_RXN_11479_Meis | Glutaryl-[acyl-carrier protein] methyl ester + Malonyl-[acyl-carrier protein] + PROTON cy <-> 3-Ketopimeloyl-[acp] methyl ester + CO2 + Acyl carrier protein | cytosol | - | EG10274 | -
_RXN_11480_Meis | 3-Ketopimeloyl-[acp] methyl ester + NADPH + PROTON cy <-> 3-Hydroxypimeloyl-[acyl-carrier protein] methyl ester + NADP+ | cytosol | - | EG11318 | -
_RXN_11481_Meis | 3-Hydroxypimeloyl-[acyl-carrier protein] methyl ester <-> Enoylpimeloyl-[acyl-carrier protein] methyl ester + H2O | cytosol | - | EG11284 | -
_RXN_11482_Meis | Enoylpimeloyl-[acyl-carrier protein] methyl ester + NADH + PROTON cy <-> Pimeloyl-[acyl-carrier protein] methyl ester + NAD+ | cytosol | - | EG11528 | -
_RXN_11483_Meis | Pimeloyl-[acyl-carrier protein] methyl ester + H2O <-> Pimeloyl-[acyl-carrier protein] + Methanol + PROTON cy | cytosol | - | G-58840 or G-15494 or G-15495 or G-17965 or HP0287 or EG10122 | -
_METHANOL_DEHYDROGENASE_RXN_Meis | Methanol + NAD+ -> PROTON cy + Formaldehyde + NADH | cytosol | - | G-12006 or G18NG-12424 or G3O-32155 | -
_RXN_2881_Meis | Formaldehyde + 5,6,7,8-Tetrahydrofolate -> 5,10-Methylenetetrahydrofolate + H2O | cytosol | - | - | -
_3_CH3_2_OXOBUTANOATE_OH_CH3_XFER_RXN_Meis | 3-Methyl-2-oxobutanoate + 5,10-Methylenetetrahydrofolate + H2O <-> 2-Dehydropantoate + 5,6,7,8-Tetrahydrofolate | cytosol | - | AT2G46110 or AT3G61530 or YBR176W or EG11675 | -
_2_DEHYDROPANTOATE_REDUCT_RXN_Meis | PROTON cy + 2-Dehydropantoate + NADPH <-> (R)-Pantoate + NADP+ | cytosol | - | G-16015 or EG10495 or G6239 | -
_PANTOATE_BETA_ALANINE_LIG_RXN_Meis | Beta-Alanine + (R)-Pantoate + ATP -> PROTON cy + (R)-Pantothenate + Diphosphate + AMP | cytosol | - | G-7143 or AT5G48840 or YIL145C or EG11746 | -
_PANTOTHENATE_KIN_RXN_Meis | (R)-Pantothenate + ATP <-> PROTON cy + D-4'-Phosphopantothenate + ADP | cytosol | - | AT1G60440 or AT4G32180 or YDR531W or HS07852 or HS04372 or HS13177 or HS08249 or HP0862 or EG10922 | -
_P_PANTOCYSLIG_RXN_Meis | D-4'-Phosphopantothenate + L-Cysteine + CTP -> PROTON cy + N-((R)-4-Phosphopantothenoyl)-L-cysteine + Diphosphate + CMP | cytosol | - | EG10004 | -
_3_OXOACYL_ACP_REDUCT_RXN_Meis | 3-oxoacyl-[acyl-carrier-protein] + NADPH + PROTON cy <-> (3R)-3-Hydroxyacyl-[acyl-carrier protein] + NADP+ | cytosol | - | AT1G24360 or G-12256 or YKL055C or EG11318 | -
_3_HYDROXYDECANOYL_ACP_DEHYDR_RXN_Meis | (3R)-3-Hydroxyacyl-[acyl-carrier protein] <-> trans-2,3-Dehydroacyl-[acyl-carrier protein] + H2O | cytosol | - | G66-33210 or G3O-31118 or EG11284 or EG10273 | -
_ENOYL_ACP_REDUCT_NADH_RXN_Meis | trans-2,3-Dehydroacyl-[acyl-carrier protein] + NADH + PROTON cy <-> Saturated-Fatty-Acyl-ACPs + NAD+ | cytosol | - | G-10792 or G-15302 or G-15301 or EG11528 | -
_ENOYL_ACP_REDUCT_NADPH_RXN_Meis | NADPH + trans-2,3-Dehydroacyl-[acyl-carrier protein] + PROTON cy <-> Saturated-Fatty-Acyl-ACPs + NADP+ | cytosol | - | BSU08650 or G3O-29006 or EG11528 | -
_FHLMULTI_RXN_Meis | PROTON cy + Formate -> CO2 + H2 | cytosol | - | EG10285 or EG10478 or EG10475 or EG10480 or EG10479 or EG10476 or EG10477 | - Closed in the default model.
_PEPSYNTH_RXN_Meis | H2O + Pyruvate + ATP <-> 2 PROTON cy + Phosphate + Phosphoenolpyruvate + AMP | cytosol | - | G-58335 or EG10759 | -
_25119_RXN_Meis | Shikimate 5-phosphate + Phosphoenolpyruvate <-> 5-O-(1-Carboxyvinyl)-3-phosphoshikimate + Phosphate | cytosol | - | G-284 or YDR127W or EG10073 | -
_CHORISMATE_SYNTHASE_RXN_Meis | 5-O-(1-Carboxyvinyl)-3-phosphoshikimate -> Phosphate + Chorismate | cytosol | - | G-285 or EG10075 | -
_ANTHRANSYN_RXN_Meis | Chorismate + L-Glutamine -> PROTON cy + Anthranilate + L-Glutamate + Pyruvate | cytosol | - | G-239 or G-238 or G-2664 or G-2663 or G-10719 or G-12314 or G-12315 or G-12316 or G-12317 or EG11027 or EG11028 | -
_PRTRANS_RXN_Meis | Anthranilate + 5-Phospho-alpha-D-ribose 1-diphosphate -> N-(5-Phospho-D-ribosyl)anthranilate + Diphosphate | cytosol | - | G-239 or EG11027 | -
_PRAISOM_RXN_Meis | N-(5-Phospho-D-ribosyl)anthranilate <-> 1-(2-Carboxyphenylamino)-1-deoxy-D-ribulose 5-phosphate | cytosol | - | G-231 or G-34499 or EG11026 | -
_IGPSYN_RXN_Meis | PROTON cy + 1-(2-Carboxyphenylamino)-1-deoxy-D-ribulose 5-phosphate -> C'-(3-Indolyl)-glycerol 3-phosphate + CO2 + H2O | cytosol | - | G-232 or G-2641 or G-2662 or EG11026 | -
_RXN0_2381_Meis | C'-(3-Indolyl)-glycerol 3-phosphate <-> Indole + Glyceraldehyde 3-phosphate | cytosol | - | G-233 or G-2621 or G-7842 or G-7841 or EG11024 | -
_2TRANSKETO_RXN_Meis | Beta-D-Fructose 6-phosphate + Glyceraldehyde 3-phosphate <-> D-Erythrose 4-phosphate + D-Xylulose 5-phosphate | cytosol | - | G-404 or G-165 or EG12100 or EG11427 | -
_TRANSALDOL_RXN_Meis | Sedoheptulose 7-phosphate + Glyceraldehyde 3-phosphate <-> Beta-D-Fructose 6-phosphate + D-Erythrose 4-phosphate | cytosol | - | EG11556 | -
_ERYTH4PDEHYDROG_RXN_Meis | D-Erythrose 4-phosphate + NAD+ + H2O -> 4-Phospho-D-erythronate + NADH + 2 PROTON cy | cytosol | - | EG10368 | -
_ERYTHRON4PDEHYDROG_RXN_Meis | 4-Phospho-D-erythronate + NAD+ <-> PROTON cy + 2-Oxo-3-hydroxy-4-phosphobutanoate + NADH | cytosol | - | G0-9461 | -
_PSERTRANSAMPYR_RXN_Meis | 2-Oxo-3-hydroxy-4-phosphobutanoate + L-Glutamate <-> O-Phospho-4-hydroxy-L-threonine + 2-Oxoglutarate | cytosol | - | HS05946 or EG10946 | -
_RXN_12912_Meis | 2-Oxoglutarate + Aminated-Amine-Donors <-> L-Glutamate + Deaminated-Amine-Donors | cytosol | - | - | -
_GLYCINE_AMINOTRANSFERASE_RXN_Meis | Glyoxylate + L-Glutamate -> Glycine + 2-Oxoglutarate | cytosol | - | AGT1 or AT1G23310 or AT1G70580 | -
_2OXOGLUTARATEDEH_RXN_Meis | 2-Oxoglutarate + CoA + NAD+ -> Succinyl-CoA + CO2 + NADH | cytosol | - | EG10979 or EG10980 or EG10543 or HS01727 or HS04324 or HS02832 or SYNPCC7942_1198 | -
_HOMSUCTRAN_RXN_Meis | L-Homoserine + Succinyl-CoA -> O-Succinyl-L-homoserine + CoA | cytosol | - | EG10581 | -
_O_SUCCHOMOSERLYASE_RXN_Meis | O-Succinyl-L-homoserine + L-Cysteine -> L-Cystathionine + Succinate + PROTON cy | cytosol | - | HP0106 or YJR130C or EG10582 | -
_RXN_15131_Meis | L-Cystathionine <-> 2amac + L-Homocysteine | cytosol | - | - | -
_RXN_15124_Meis | 2amac <-> 2-iminiopropanoate | cytosol | - | G-6543 or HS05952 or HS06616 or EG10990 or G7624 or EG10930 or EG11623 or AT4G23600 or G-7984 or HS04050 or G7622 or EG10193 or EG10192 or EG11005 or G-17745 or EG10249 or G-7983 or HS06422 or G-11453 or G-12196 or G-12230 or EG10564 or EG10583 or G7038 or YGL184C or G-58293 or YFR055W or AT3G57050 | -
_RXN_15127_Meis | 2-iminiopropanoate + H2O -> Pyruvate + Ammonia | cytosol | - | STM4458 | -
_DXS_RXN_Meis | PROTON cy + Pyruvate + Glyceraldehyde 3-phosphate -> 1-deoxy-D-xylulose 5-phosphate + CO2 | cytosol | - | AT4G15560 or G-12458 or BSU24270 or G6237 | -
_DXPREDISOM_RXN_Meis | 1-deoxy-D-xylulose 5-phosphate + NADPH + PROTON cy <-> 2-C-methyl-D-erythritol 4-phosphate + NADP+ | cytosol | - | AT5G62790 or G-12152 or G-12459 or G-17894 or EG12715 | -
_27760_RXN_Meis | PROTON cy + 2-C-methyl-D-erythritol 4-phosphate + CTP <-> 4-(cytidine 5'-diphospho)-2-C-methyl-D-erythritol + Diphosphate | cytosol | - | AT2G02500 or G7423 | -
_271148_RXN_Meis | 4-(cytidine 5'-diphospho)-2-C-methyl-D-erythritol + ATP <-> PROTON cy + 2-phospho-4-(cytidine 5'-diphospho)-2-C-methyl-D-erythritol + ADP | cytosol | - | G-9274 or EG11294 | -
_RXN0_302_Meis | 2-phospho-4-(cytidine 5'-diphospho)-2-C-methyl-D-erythritol <-> 2-C-methyl-D-erythritol 2,4-cyclodiphosphate + CMP | cytosol | - | AT1G63970 or EG11816 | -
_RXN_15878_Meis | 2-C-methyl-D-erythritol 2,4-cyclodiphosphate + Flavodoxin (reduced) - obsolete -> 1-hydroxy-2-methyl-2-(E)-butenyl 4-diphosphate + Flavodoxin (oxidized) - obsolete + H2O + PROTON cy | cytosol | - | EG10370 | -
_RXN0_884_Meis | 1-hydroxy-2-methyl-2-(E)-butenyl 4-diphosphate + 2 PROTON cy + 2 Reduced ferredoxin -> Dimethylallyl diphosphate + 2 Oxidized ferredoxin + H2O | cytosol | - | AT4G34350 or EG11081 | -
_FLAVONADPREDUCT_RXN_Meis | NADP+ + Flavodoxin (reduced) - obsolete <-> Flavodoxin (oxidized) - obsolete + NADPH + PROTON cy | cytosol | - | SYNPCC7942_0978 or EG10628 | -
_GLUC1PADENYLTRANS_RXN_Meis | PROTON cy + 1-O-phosphono-alpha-D-glucopyranose + ATP -> ADPglucose + Diphosphate | cytosol | - | G-1243 or G-1242 or G-1302 or G-1301 or GIO2-1211 or GIO2-230 or G185E-5383 or G-55148 or EG10379 | -
_GLYCOGENSYN_RXN_Meis | ADPglucose <-> 1,4-alpha-D-glucan + ADP | cytosol | - | G-1321 or G-1322 or GIO2-1735 or AT5G24300 or EG10377 | -
_GLYCOGEN_BRANCH_RXN_Meis | 1,4-alpha-D-glucan -> Glycogen | cytosol | - | EG10378 | -
_GLYCOPHOSPHORYL_RXN_Meis | Glycogen + Phosphate -> CPD0-971 + 1-O-phosphono-alpha-D-glucopyranose | cytosol | - | YPR160W or G-14902 or HS02178 or HS02099 or HS00949 or EG10380 | - Closed in the default model.
_RXN0_5146_Meis | CPD0-971 + H2O -> Maltotetraose + CPD0-1027 | cytosol | - | EG10381 | -
_RXN_21092_Meis | CPD0-1027 + Phosphate <-> Amylotriose + 1-O-phosphono-alpha-D-glucopyranose | cytosol | - | EG10560 | -
_PHOSPHOGLUCMUT_RXN_Meis | 1-O-phosphono-alpha-D-glucopyranose <-> D-Glucose 6-phosphate | cytosol | - | EG12144 or G185E-7330 or G-43921 or G-12038 or YKL127W or YMR105C or AT5G51820 or HS09924 or HS01335 or G-4642 or G-4541 or G-1241 or G-80688 | -
_PGLUCISOM_RXN_Meis | D-Glucose 6-phosphate <-> Beta-D-Fructose 6-phosphate | cytosol | - | G-1641 or AT4G24620 or G-9931 or G-9935 or HS02693 or G-196 or G-14846 or YBR196C or G-9170 or G-12037 or G-3205 or G185E-5101 or G-58750 or EG10702 | -
_6PFRUCTPHOS_RXN_Meis | ATP + Beta-D-Fructose 6-phosphate -> PROTON cy + ADP + 1,6-di-O-phosphono-beta-D-fructofuranose | cytosol | - | G-15965 or G-197 or G-9934 or HS06881 or HS07832 or HS00894 or G-17785 or YMR205C or YGR240C or EG10699 or EG10700 | -
_F16BDEPHOS_RXN_Meis | 1,6-di-O-phosphono-beta-D-fructofuranose + H2O -> Beta-D-Fructose 6-phosphate + Phosphate | cytosol | - | G-405 or G-11888 or AT1G43670 or AT3G54050-WS or HS09189 or HS05462 or EG10727 or EG11239 or EG11245 or EG11517 or EG10283 | -
_FRUCTOSE_6_PHOSPHATE_PHOSPHOKETOLASE_RXN_Meis | Phosphate + Beta-D-Fructose 6-phosphate -> H2O + D-Erythrose 4-phosphate + Acetyl phosphate | cytosol | - | G-9716 or G-9717 or G-9941 | -
_DAHPSYN_RXN_Meis | Phosphoenolpyruvate + D-Erythrose 4-phosphate + H2O -> 2-Dehydro-3-deoxy-D-arabino-heptonate 7-phosphate + Phosphate | cytosol | - | G-279 or EG10078 or EG10080 or EG10079 | -
_3_DEHYDROQUINATE_SYNTHASE_RXN_Meis | 2-Dehydro-3-deoxy-D-arabino-heptonate 7-phosphate -> 3-Dehydroquinate + Phosphate | cytosol | - | EG10074 or YDR127W or G-280 | -
_3_DEHYDROQUINATE_DEHYDRATASE_RXN_Meis | 3-Dehydroquinate <-> H2O + 3-Dehydroshikimate | cytosol | - | G-281 or G-32 or G-11731 or G-11160 or YDR127W or G-11730 or G-11738 or AT3G06350 or EG10076 | -
_SHIKIMATE_5_DEHYDROGENASE_RXN_Meis | PROTON cy + 3-Dehydroshikimate + NADPH -> Shikimate + NADP+ | cytosol | - | G-282 or YDR127W or AT3G06350 or G-34510 or EG10077 | -
_SHIKIMATE_KINASE_RXN_Meis | Shikimate + ATP -> PROTON cy + Shikimate 5-phosphate + ADP | cytosol | - | G-283 or YDR127W or AT2G21940 or AT4G39540 or G-34509 or EG10081 or EG10082 | -
_HISTPRATPHYD_RXN_Meis | 1-(5-Phosphoribosyl)-ATP + H2O <-> 1-(5-Phosphoribosyl)-AMP + Diphosphate + PROTON cy | cytosol | - | G-80664 or G-217 or AT1G31860 or EG10451 | -
_HISTCYCLOHYD_RXN_Meis | 1-(5-Phosphoribosyl)-AMP + H2O <-> 1-(5-Phosphoribosyl)-5-[(5-phosphoribosylamino)methylideneamino]imidazole-4-carboxamide | cytosol | - | G-217 or AT1G31860 or EG10451 | -
_PRIBFAICARPISOM_RXN_Meis | 1-(5-Phosphoribosyl)-5-[(5-phosphoribosylamino)methylideneamino]imidazole-4-carboxamide <-> 5-[(5-phospho-1-deoxyribulos-1-ylamino)methylideneamino]-1-(5-phosphoribosyl)imidazole-4-carboxamide | cytosol | - | G-218 or AT2G36230 or EG10444 | -
_GLUTAMIDOTRANS_RXN_Meis | 5-[(5-phospho-1-deoxyribulos-1-ylamino)methylideneamino]-1-(5-phosphoribosyl)imidazole-4-carboxamide + L-Glutamine -> PROTON cy + L-Glutamate + D-erythro-1-(Imidazol-4-yl)glycerol 3-phosphate + 5-Amino-1-(5-Phospho-D-ribosyl)imidazole-4-carboxamide | cytosol | - | EG10450 or EG10448 or AT4G26900 or G-219 or G-220 | -
_RXN_10066_Meis | 5-Amino-1-(5-Phospho-D-ribosyl)imidazole-4-carboxamide + Formate + ATP -> 5-Formamido-1-(5-phospho-D-ribosyl)imidazole-4-carboxamide + ADP + Phosphate | cytosol | - | G-11182 | -
_IMIDPHOSDEHYD_RXN_Meis | D-erythro-1-(Imidazol-4-yl)glycerol 3-phosphate -> 3-(Imidazol-4-yl)-2-oxopropyl phosphate + H2O | cytosol | - | G-211 or AT3G22425 or EG10445 | -
_GLUTAMATE_DEHYDROGENASE_RXN_Meis | L-Glutamate + H2O + NAD+ -> 2-Oxoglutarate + Ammonia + NADH + PROTON cy | cytosol | - | G-8963 or G-8964 or AT5G18170 or AT5G07440 or YDL215C | - Closed in the default model.
_RXN_15007_Meis | L-Glutamate + LysW-L-glutamate 5-semialdehyde <-> LysW-L-ornithine + 2-Oxoglutarate | cytosol | - | G-17815 | -
_GLUTDEHYD_RXN_Meis | PROTON cy + Ammonia + 2-Oxoglutarate + NADPH -> L-Glutamate + H2O + NADP+ | cytosol | - | G-135 or YOR375C or YAL062W or G-10249 or EG10404 or EG10403 or EG10372 | -
_RXN_7737_Meis | (2S)-2,3,4,5-tetrahydropyridine-2,6-dicarboxylate + L-Glutamate + H2O + PROTON cy -> LL-2,6-Diaminoheptanedioate + 2-Oxoglutarate | cytosol | - | AT4G33680 or G-12008 | -
_TYROSINE_AMINOTRANSFERASE_RXN_Meis | L-Tyrosine + 2-Oxoglutarate <-> 3-(4-Hydroxyphenyl)pyruvate + L-Glutamate | cytosol | - | HS06761 or G-9315 or G-11537 or YGL202W or G-27194 or YHR137W or G-58769 or G-272 or EG11040 or EG10096 | -
_METHYLASPARTATE_MUTASE_RXN_Meis | L-Glutamate <-> (2S,3S)-2-amino-3-methylbutanedioate | cytosol | - | G-681 or G-682 or G-9243 or G-12546 or G-12547 | -
_GLURS_RXN_Meis | TRNA (Glu) + L-Glutamate + ATP -> L-Glutamyl-tRNA(Glu) + Diphosphate + AMP | cytosol | - | G-10660 or G-10739 or EG10407 | -
_GLUTRNAREDUCT_RXN_Meis | L-Glutamyl-tRNA(Glu) + NADPH + PROTON cy -> L-Glutamate 1-semialdehyde + NADP+ + TRNA (Glu) | cytosol | - | AT1G09940 or AT1G58290 or EG10427 | -
_GSAAMINOTRANS_RXN_Meis | L-Glutamate 1-semialdehyde -> 5-Amino-4-oxopentanoate | cytosol | - | AT5G63570 or G-10076 or EG10432 | -
_GLUTRACE_RXN_Meis | L-Glutamate <-> D-Glutamate | cytosol | - | G185E-5517 or G-11846 or EG11204 | -
_UDP_NACMURALA_GLU_LIG_RXN_Meis | NTMMCWJNQNKACG-KBKUWGQMSA-K + D-Glutamate + ATP <-> OJZCATPXPWFLHF-HPUCEMLMSA-N + Phosphate + ADP + PROTON cy | cytosol | - | G-9476 or G185E-6363 or EG10620 | -
_HISTOLDEHYD_RXN_Meis | L-Histidinol + NAD+ <-> PROTON cy + (2S)-2-amino-3-(1H-imidazol-4-yl)propanal + NADH | cytosol | - | EG10447 | -
_HISTALDEHYD_RXN_Meis | (2S)-2-amino-3-(1H-imidazol-4-yl)propanal + NAD+ + H2O -> 2 PROTON cy + L-Histidine + NADH | cytosol | - | EG10447 | -
_HISTIDINE__TRNA_LIGASE_RXN_Meis | TRNA(His) + L-Histidine + ATP <-> L-Histidyl-tRNA(His) + Diphosphate + AMP | cytosol | - | EG10453 | -
_BM_Amino_Acids_Meis | 0.000475423 L-Alanine + 0.000225199 L-Arginine + 0.000236767 L-Asparagine + 0.000279267 1-deoxy-1-(N6-lysino)-D-fructose + 4.5895e-05 L-Cysteine + 0.000416293 L-Glutamate + 0.000178292 L-Glutamine + 9.11846e-05 L-Histidine + 0.000469657 Glycine + 0.00024788 L-Isoleucine + 0.000364381 L-Leucine + 0.000263043 L-Lysine + 0.000183731 L-Phenylalanine + 0.000206267 L-Proline + 0.000221448 L-Serine + 0.000253423 L-Threonine + 7.34606e-05 L-Tryptophan + 0.000130224 L-Tyrosine + 0.000350543 L-Valine -> Amino_Acids | cytosol | - | - | -
_RXN_15123_Meis | 2-iminiobutanoate + H2O + PROTON cy -> 2-Oxobutanoate + Ammonia | cytosol | - | STM4458 | -
_TETRAACYLDISACC4KIN_RXN_Meis | Lipid A Disaccharide + ATP <-> PROTON cy + 2,3,2'3'-Tetrakis(beta-hydroxymyristoyl)-D-glucosaminyl-1,6-beta-D-glucosamine 1,4'-bisphosphate + ADP | cytosol | - | EG11409 | -
_KDOTRANS_RXN_Meis | CMP-3-deoxy-alpha-D-manno-octulosonic acid + 2,3,2'3'-Tetrakis(beta-hydroxymyristoyl)-D-glucosaminyl-1,6-beta-D-glucosamine 1,4'-bisphosphate <-> KDO-lipid IV(A) + CMP + PROTON cy | cytosol | - | G-11884 or G-11886 or EG10520 | -
_LIPIDADISACCHARIDESYNTH_RXN_Meis | 2,3-Bis(3-hydroxytetradecanoyl)-beta-D-glucosaminyl 1-phosphate + UDP-2,3-bis(3-hydroxytetradecanoyl)glucosamine <-> PROTON cy + Lipid A Disaccharide + UDP | cytosol | - | EG10546 | -
_L_LACTATE_DEHYDROGENASE_RXN_Meis | Pyruvate + NADH + PROTON cy <-> L-Lactate + NAD+ | cytosol | - | G-214 or G-152 or G-6661 or G-9036 or G-9948 or G-9976 | -
_ALKANE_1_MONOOXYGENASE_RXN_Meis | CH3-[CH2]6-CH3 + O2 + 2 PROTON cy + 2 Reduced rubredoxin <-> 1-Octanol + 2 Oxidized rubredoxin + H2O | cytosol | - | G185E-7526 or G185E-7524 or G-109 or G-2904 or G-2902 | -
_RUBREDOXIN__NAD__REDUCTASE_RXN_Meis | NADH + Oxidized rubredoxin <-> NAD+ + Reduced rubredoxin + PROTON cy | cytosol | - | G-2906 or G-109 | -
_GTPPYPHOSKIN_RXN_Meis | ATP + GTP <-> Guanosine 3'-diphosphate 5'-triphosphate + AMP + PROTON cy | cytosol | - | EG10835 | -
_RXN0_6427_Meis | Guanosine 3'-diphosphate 5'-triphosphate + H2O -> GTP + Diphosphate | cytosol | - | EG10966 | -
_PPPGPPHYDRO_RXN_Meis | H2O + Guanosine 3'-diphosphate 5'-triphosphate -> PROTON cy + Phosphate + Guanosine 3',5'-bis(diphosphate) | cytosol | - | EG10413 | -
_PPGPPSYN_RXN_Meis | Guanosine 3',5'-bis(diphosphate) + H2O -> Diphosphate + GDP | cytosol | - | EG10966 | -
_HYDROXYPYRUVATE_REDUCTASE_RXN_Meis | Hydroxypyruvate + NADH + PROTON cy <-> (R)-Glycerate + NAD+ | cytosol | - | G-2881 or G-3341 or HS06275 or AT1G12550 or AT1G79870 | -
_GKI_RXN_Meis | (R)-Glycerate + ATP -> PROTON cy + D-Glycerate 2-phosphate + ADP | cytosol | - | G-80400 or G-3281 or G-11773 or G6283 or EG11175 | -
_35427_RXN_Meis | 1-{4-[(6S,6aR,7R)-3-amino-6,7-dimethyl-1-oxo-1,2,5,6,6a,7-hexahydro-8H-imidazo[1,5-f]pteridin-10-ium-8-yl]phenyl}-1-deoxy-5-O-(5-O-{[(1S)-1,3-dicarboxypropoxy](hydroxy)phosphoryl}-alpha-D-ribofuranosyl)-D-ribitol + H2O <-> PROTON cy + 5-Formyl-5,6,7,8-tetrahydromethanopterin | cytosol | - | G-353 or G-3061 | -
_RXN_2884_Meis | 5-Formyl-5,6,7,8-tetrahydromethanopterin + H2O -> PROTON cy + Formate + 5,6,7,8-tetrahydromethanopterin | cytosol | - | G-3103 or G-3102 or G-3101 or G-3104 | -
_GARTRANSFORMYL2_RXN_Meis | N1-(5-Phospho-D-ribosyl)glycinamide + Formate + ATP -> PROTON cy + N2-Formyl-N1-(5-phospho-D-ribosyl)glycinamide + ADP + Phosphate | cytosol | - | G-11184 or EG11809 | -
_GLYCERATE_DEHYDROGENASE_RXN_Meis | PROTON cy + Hydroxypyruvate + NADH <-> (R)-Glycerate + NAD+ | cytosol | - | AT1G68010 | -
_GLY3KIN_RXN_Meis | (R)-Glycerate + ATP -> PROTON cy + 3-Phospho-D-glycerate + ADP | cytosol | - | AT1G80380 | - Closed in the default model.
_BM_Intracellular_Metabolites_Meis | 1e-06 D-Ribose 5-phosphate + 1e-06 1,6-di-O-phosphono-beta-D-fructofuranose + 3e-06 Beta-D-Fructose 6-phosphate + 3e-06 Glyceraldehyde 3-phosphate + 1.5e-07 6-Phospho-D-gluconate + 3e-09 2-Dehydro-3-deoxy-D-gluconate 6-phosphate + 6e-06 3-Phospho-D-glycerate + 5e-06 Phosphoenolpyruvate + 1.5e-05 Pyruvate + 1e-07 Acetyl-CoA + 2e-06 Succinate + 4e-06 L-Malate + 1e-06 Fumarate + 1e-06 Citrate + 1e-06 (R)-Glycerate + 2.9e-05 Diphosphate -> Intracellular_Metabolites | cytosol | - | - | -
_DIAMINOPIMELATE_DEHYDROGENASE_RXN_Meis | (2S)-2-amino-6-oxoheptanedioic acid + Ammonia + NADPH + PROTON cy <-> Meso-2,6-Diaminoheptanedioate + NADP+ + H2O | cytosol | - | G-5087 or G-5101 | -
_UDP_NACMURALGLDAPLIG_RXN_Meis | OJZCATPXPWFLHF-HPUCEMLMSA-N + Meso-2,6-Diaminoheptanedioate + ATP <-> PROTON cy + UDP-N-acetylmuramoyl-L-alanyl-D-gamma-glutamyl-meso-2,6-diaminopimelate + Phosphate + ADP | cytosol | - | G185E-6366 or EG10621 | -
_RXN_4821_Meis | PROTON cy + (2S)-2,3,4,5-tetrahydropyridine-2,6-dicarboxylate + H2O -> (2S)-2-amino-6-oxoheptanedioic acid | cytosol | - | - | -
_4_HYDROXYBUTYRATE_DEHYDROGENASE_RXN_Meis | Succinic semialdehyde + NADH + PROTON cy -> Gamma-hydroxybutyrate + NAD+ | cytosol | - | G-10251 or G-10272 or EG11847 | -
_RXN_7746_Meis | PROTON cy + (2S)-2-methyl-3-oxobutanedioic acid -> 2-Oxobutanoate + CO2 | cytosol | - | - | -
_2_OXOBUTYRATE_SYNTHASE_RXN_Meis | CO2 + Propanoyl-CoA + PROTON cy + 2 Reduced ferredoxin -> 2-Oxobutanoate + CoA + 2 Oxidized ferredoxin | cytosol | - | G-9244 | -
_2139_RXN_Meis | N2-Acetyl-L-ornithine + Carbamoyl phosphate <-> PROTON cy + (2S)-2-(acetylamino)-5-[(aminocarbonyl)amino]pentanoic acid + Phosphate | cytosol | - | G-9346 | -
_RXN_7933_Meis | (2S)-2-(acetylamino)-5-[(aminocarbonyl)amino]pentanoic acid + H2O -> L-Citrulline + Acetate | cytosol | - | G-9347 | -
_R322_RXN_Meis | Precorrin 5 + (S)-S-adenosyl-L-methionine + H2O <-> Acetate + S-Adenosyl-L-homocysteine + Precorrin 6A + 2 PROTON cy | cytosol | - | G-499 | -
_RXN_9229_Meis | (S)-S-adenosyl-L-methionine + 2-heptaprenyl-3-methyl-5-hydroxy-6-methoxy-1,4-benzoquinol <-> PROTON cy + 2-[(2E,6E,10E,14E,18E,22E)-3,7,11,15,19,23,27-heptamethyloctacosa-2,6,10,14,18,22,26-heptaen-1-yl]-5,6-dimethoxy-3-methylbenzene-1,4-diol + S-Adenosyl-L-homocysteine | cytosol | - | - | -
_RXN_9227_Meis | (S)-S-adenosyl-L-methionine + 2-[(2E,6E,10E,14E,18E,22E)-3,7,11,15,19,23,27-heptamethyloctacosa-2,6,10,14,18,22,26-heptaen-1-yl]-6-methoxybenzene-1,4-diol <-> PROTON cy + 2-methoxy-3-methyl-6-all-trans-heptaprenyl-1,4-benzoquinol + S-Adenosyl-L-homocysteine | cytosol | - | - | -
_RXN_9225_Meis | (S)-S-adenosyl-L-methionine + 2-heptaprenyl-6-hydroxyphenol <-> PROTON cy + 2-[(2E,6E,10E,14E,18E,22E)-3,7,11,15,19,23,27-heptamethyloctacosa-2,6,10,14,18,22,26-heptaen-1-yl]-6-methoxyphenol + S-Adenosyl-L-homocysteine | cytosol | - | - | -
_RXN_9242_Meis | (S)-S-adenosyl-L-methionine + 2-methoxy-6-[(2E,6E,10E,14E,18E,22E,26E,30E)-3,7,11,15,19,23,27,31,35-nonamethylhexatriaconta-2,6,10,14,18,22,26,30,34-nonaen-1-yl]benzene-1,4-diol <-> PROTON cy + 2-methoxy-3-methyl-6-all-trans-nonaprenyl-1,4-benzoquinol + S-Adenosyl-L-homocysteine | cytosol | - | - | -
_21164_RXN_Meis | (S)-S-adenosyl-L-methionine + 3-demethylubiquinol-9 <-> PROTON cy + 2,3-dimethoxy-5-methyl-6-[(2E,6E,10E,14E,18E,22E,26E,30E)-3,7,11,15,19,23,27,31,35-nonamethylhexatriaconta-2,6,10,14,18,22,26,30,34-nonaen-1-yl]benzene-1,4-diol + S-Adenosyl-L-homocysteine | cytosol | - | G-10586 | -
_RXN_9240_Meis | (S)-S-adenosyl-L-methionine + 2-nonaprenyl-6-hydroxyphenol <-> PROTON cy + 2-methoxy-6-(all-trans-nonaprenyl)phenol + S-Adenosyl-L-homocysteine | cytosol | - | - | -
_RXN_9237_Meis | (S)-S-adenosyl-L-methionine + 2-decaprenyl-5-hydroxy-6-methoxy-3-methyl-1,4-benzoquinol <-> PROTON cy + Q10h2 + S-Adenosyl-L-homocysteine | cytosol | - | HS05632 or G-55027 | -
_RXN_9235_Meis | (S)-S-adenosyl-L-methionine + 2-[(2E,6E,10E,14E,18E,22E,26E,30E,34E)-3,7,11,15,19,23,27,31,35,39-decamethyltetraconta-2,6,10,14,18,22,26,30,34,38-decaen-1-yl]-6-methoxybenzene-1,4-diol <-> PROTON cy + 2-decaprenyl-6-methoxy-3-methyl-1,4-benzoquinol + S-Adenosyl-L-homocysteine | cytosol | - | HS03347 or G-55028 | -
_RXN_9233_Meis | (S)-S-adenosyl-L-methionine + 2-decaprenyl-6-hydroxyphenol <-> PROTON cy + 2-[(2E,6E,10E,14E,18E,22E,26E,30E,34E)-3,7,11,15,19,23,27,31,35,39-decamethyltetraconta-2,6,10,14,18,22,26,30,34,38-decaen-1-yl]-6-methoxyphenol + S-Adenosyl-L-homocysteine | cytosol | - | G-55027 | -
_RXN_11475_Meis | (S)-S-adenosyl-L-methionine + Malonyl-[acyl-carrier protein] <-> Malonyl-[acp] methyl ester + S-Adenosyl-L-homocysteine | cytosol | - | EG10119 | -
_2_OCTAPRENYL_6_OHPHENOL_METHY_RXN_Meis | (S)-S-adenosyl-L-methionine + 2-Octaprenyl-6-hydroxyphenol <-> PROTON cy + 2-Octaprenyl-6-methoxyphenol + S-Adenosyl-L-homocysteine | cytosol | - | EG11143 | -
_2_OCTAPRENYL_6_METHOXYPHENOL_HYDROX_RXN_Meis | 2-Octaprenyl-6-methoxyphenol + O2 + NADPH + PROTON cy -> 2-Octaprenyl-6-methoxy-1,4-benzoquinol + H2O + NADP+ | cytosol | - | G-55024 or EG11324 | -
_2_OCTAPRENYL_METHOXY_BENZOQ_METH_RXN_Meis | (S)-S-adenosyl-L-methionine + 2-Octaprenyl-6-methoxy-1,4-benzoquinol <-> PROTON cy + S-Adenosyl-L-homocysteine + 2-Octaprenyl-3-methyl-6-methoxy- 1,4-benzoquinol | cytosol | - | EG11473 | -
_DHHB_METHYLTRANSFER_RXN_Meis | (S)-S-adenosyl-L-methionine + 2-Octaprenyl-3-methyl-5-hydroxy-6-methoxy-1,4-benzoquinol <-> PROTON cy + Ubiquinol-8 + S-Adenosyl-L-homocysteine | cytosol | - | EG11143 | -
_RXN_13826_Meis | (S)-S-adenosyl-L-methionine + NNXVOJHDIACVHI-DLNMIVMTSA-H <-> Precorrin 8 + S-Adenosyl-L-homocysteine + 2 PROTON cy | cytosol | - | G-489 | -
_RXN_13824_Meis | (S)-S-adenosyl-L-methionine + Precorrin 6B + PROTON cy <-> NNXVOJHDIACVHI-DLNMIVMTSA-H + S-Adenosyl-L-homocysteine + CO2 | cytosol | - | G-489 | -
_RXN_8675_Meis | (S)-S-adenosyl-L-methionine + 3,3',3'',3'''-[(12S,13S)-3,8,13,17-tetrakis(carboxymethyl)-13-methyl-5,10,12,13,20,24-hexahydroporphyrin-2,7,12,18-tetrayl]tetrapropanoic acid <-> S-Adenosyl-L-homocysteine + Dihydrosirohydrochlorin | cytosol | - | G-508 or STM3477 or G-9411 or G3O-32035 or EG10188 | -
_211133_RXN_Meis | (S)-S-adenosyl-L-methionine + Precorrin 4 <-> Precorrin 5 + S-Adenosyl-L-homocysteine + PROTON cy | cytosol | - | G-498 | -
_211131_RXN_Meis | (S)-S-adenosyl-L-methionine + Precorrin 3B <-> 2 PROTON cy + Precorrin 4 + S-Adenosyl-L-homocysteine | cytosol | - | G-497 | -
_211130_RXN_Meis | (S)-S-adenosyl-L-methionine + Dihydrosirohydrochlorin <-> PROTON cy + S-Adenosyl-L-homocysteine + Precorrin 3 A | cytosol | - | G-509 | -
_UROPORIIIMETHYLTRANSA_RXN_Meis | (S)-S-adenosyl-L-methionine + Uroporphyrinogen III <-> PROTON cy + S-Adenosyl-L-homocysteine + 3,3',3'',3'''-[(12S,13S)-3,8,13,17-tetrakis(carboxymethyl)-13-methyl-5,10,12,13,20,24-hexahydroporphyrin-2,7,12,18-tetrayl]tetrapropanoic acid | cytosol | - | G-508 or G-9411 or STM3477 or G3O-32035 or EG10188 | -
_RXN1G_2527_Meis | (S)-S-adenosyl-L-methionine + a cis,cis-delta19-37-C56:2-[acp] + H2O <-> a cis-delta19-37-hydroxy-38-methyl-C57:1-[acp] + S-Adenosyl-L-homocysteine + PROTON cy | cytosol | - | G185E-4785 | -
_RXN_15342_Meis | (S)-S-adenosyl-L-methionine + a trans-delta18-37-hydroxy-20,38-dimethyl-C58:1-[acp] <-> a trans-delta18-37-methoxy-20,38-dimethyl-C58:1-[acp] + S-Adenosyl-L-homocysteine + PROTON cy | cytosol | - | G185E-4786 | -
_RXN_15340_Meis | (S)-S-adenosyl-L-methionine + a cis-delta19-37-hydroxy-38-methyl-C57:1-[acp] <-> a cis-delta19-37-methoxy-38-methyl-C57:1-[acp] + S-Adenosyl-L-homocysteine + PROTON cy | cytosol | - | G185E-4786 | -
_RXN1G_3660_Meis | (S)-S-adenosyl-L-methionine + a cis-delta21-39-hydroxy-40-methyl-C59:1-[acp] <-> a trans-delta20-39-hydroxy-40-methyl-C60:1-[acp] + S-Adenosyl-L-homocysteine + PROTON cy | cytosol | - | G185E-4788 | -
_RXN1G_3641_Meis | (S)-S-adenosyl-L-methionine + a cis-delta21-39-oxo-40-methyl-C59:1-[acp] <-> a cis-keto-C60-meroacyl-[acp] + S-Adenosyl-L-homocysteine + PROTON cy | cytosol | - | G185E-4787 | -
_RXN1G_3613_Meis | (S)-S-adenosyl-L-methionine + a cis,cis-delta21,39-C58:2-[acp] + H2O <-> a cis-delta21-39-hydroxy-40-methyl-C59:1-[acp] + S-Adenosyl-L-homocysteine + PROTON cy | cytosol | - | G185E-4785 | -
_RXN1G_3256_Meis | (S)-S-adenosyl-L-methionine + a trans-delta18-37-methoxy-20,38-dimethyl-C58:1-[acp] <-> a trans-methoxy-C60-meroacyl-[acp] + S-Adenosyl-L-homocysteine + PROTON cy | cytosol | - | G185E-4635 | -
_RXN1G_3232_Meis | (S)-S-adenosyl-L-methionine + a cis-delta19-37-hydroxy-38-methyl-C57:1-[acp] <-> a trans-delta18-37-hydroxy-20,38-dimethyl-C58:1-[acp] + S-Adenosyl-L-homocysteine + PROTON cy | cytosol | - | G185E-4788 | -
_RXN1G_2544_Meis | (S)-S-adenosyl-L-methionine + a cis-delta19-37-methoxy-38-methyl-C57:1-[acp] <-> a cis-methoxy-C59-meroacyl-[acp] + S-Adenosyl-L-homocysteine + PROTON cy | cytosol | - | G185E-4787 | -
_RXN1G_45_Meis | 2 (S)-S-adenosyl-L-methionine + a cis,cis-delta19,31-C50:2-[acp] <-> 2 S-Adenosyl-L-homocysteine + 2 PROTON cy + a C52-alpha-meroacyl-[acp] | cytosol | - | G185E-4787 or G185E-4597 | -
_RXN_7605_Meis | (S)-S-adenosyl-L-methionine + Demethylated-methyl-acceptors <-> S-Adenosyl-L-homocysteine + Methylated-methyl-acceptors + PROTON cy | cytosol | - | - | -
_ADENOSYLHOMOCYSTEINASE_RXN_Meis | S-Adenosyl-L-homocysteine + H2O <-> L-Homocysteine + Adenosine | cytosol | - | G-6562 or HS02273 | -
_HOMOCYSMET_RXN_Meis | 5 Methyltetrahydropteroyltri L glutamate + L-Homocysteine -> Tetrahydropteroyltri L glutamate + L-Methionine | cytosol | - | YER091C or G-7121 or AT5G17920 or AT3G03780 or G-9131 or G18NG-10711 or G-11130 or EG10584 | -
_RXN_16165_Meis | formylmethionine tRNA + L-Methionine + ATP <-> L-methionyl-tRNAfmet + Diphosphate + AMP | cytosol | - | EG10586 | -
_METHIONINE__TRNA_LIGASE_RXN_Meis | TRNA(Met) + L-Methionine + ATP <-> L-Methionyl-tRNA (Met) + Diphosphate + AMP | cytosol | - | EG10586 | -
_S_ADENMETSYN_RXN_Meis | ATP + L-Methionine + H2O <-> (S)-S-adenosyl-L-methionine + Phosphate + Diphosphate | cytosol | - | YLR180W or YDR502C or AT1G02500 or G-6542 or G-9126 or G-10634 or G-11129 or HP0197 or HS07715 or HS09847 or HS00531 or EG10589 | -
_HEMN_RXN_Meis | Coproporphyrinogen III + 2 (S)-S-adenosyl-L-methionine -> 2 CO2 + 2 5'-Deoxyadenosine + 2 L-Methionine + Protoporphyrinogen IX | cytosol | - | G-44425 or EG11836 | -
_RXN_10620_Meis | (S)-S-adenosyl-L-methionine + De-hypoxanthine futalosine <-> Cyclic de-hypoxanthine futalosine + L-Methionine + 5'-Deoxyadenosine + PROTON cy | cytosol | - | G-11331 or G-17732 or G-17740 or G-17741 or G-17744 | -
_PYRIMSYN1_RXN_Meis | (S)-S-adenosyl-L-methionine + 5-Aminoimidazole ribonucleotide <-> 4-Amino-2-methyl-5-phosphomethylpyrimidine + 5'-Deoxyadenosine + L-Methionine + Formate + Carbon monoxide + 3 PROTON cy | cytosol | - | AT2G29630 or G-11356 or BSU08790 or EG11585 | -
_PYRIMSYN3_RXN_Meis | 4-Amino-2-methyl-5-phosphomethylpyrimidine + ATP <-> 2-Methyl-4-amino-5-hydroxymethylpyrimidine diphosphate + ADP | cytosol | - | AT1G22940 or BSU11710 or G3O-33466 or G3O-34143 or G7135 | -
_RXN_12611_Meis | (2R,5Z)-4-methyl-5-[2-(phosphonatooxy)ethylidene]-2,5-dihydro-1,3-thiazole-2-carboxylate + 2-Methyl-4-amino-5-hydroxymethylpyrimidine diphosphate + 2 PROTON cy <-> Thiamin monophosphate + CO2 + Diphosphate | cytosol | - | EG11586 | -
_THI_P_KIN_RXN_Meis | Thiamin monophosphate + ATP -> Thiamine diphosphate + ADP | cytosol | - | BSU05900 or G6234 | -
_RXN_15732_Meis | 2 Fe4S4(+) + 6-hydroxymethyl dihydropterin + A(H2) + 2 1-{4-[(6S,6aR,7R)-3-amino-6,7-dimethyl-1-oxo-1,2,5,6,6a,7-hexahydroimidazo[1,5-f]pteridin-8(9H)-yl]phenyl}-1-deoxy-5-O-(5-O-{[(1S)-1,3-dicarboxypropoxy](hydroxy)phosphoryl}-alpha-D-ribofuranosyl)-D-ribitol + 2 (S)-S-adenosyl-L-methionine <-> 2 Fe4S4(2+) + A + 2 5'-Deoxyadenosine + 2 7,8-dihydromethanopterin + 2 2-amino-6-[1-hydroxyethyl]-7-methyl-7,8-dihydropterin + 2 L-Methionine | cytosol | - | G-34504 | -
_RXN_9228_Meis | 2-methoxy-3-methyl-6-all-trans-heptaprenyl-1,4-benzoquinol + O2 + A(H2) <-> 2-heptaprenyl-3-methyl-5-hydroxy-6-methoxy-1,4-benzoquinol + H2O + A | cytosol | - | - | -
_RXN_9243_Meis | 2-methoxy-3-methyl-6-all-trans-nonaprenyl-1,4-benzoquinol + O2 + A(H2) <-> 3-demethylubiquinol-9 + H2O + A | cytosol | - | G-10591 or G-10592 | -
_RXN_9236_Meis | 2-decaprenyl-6-methoxy-3-methyl-1,4-benzoquinol + O2 + A(H2) <-> 2-decaprenyl-5-hydroxy-6-methoxy-3-methyl-1,4-benzoquinol + H2O + A | cytosol | - | HS09521 or G-55031 | -
_RXN_12104_Meis | an epoxyqueuosine at position 34 of a tRNA containing GUN anticodon + A(H2) <-> a queuosine34 in tRNA + A + H2O | cytosol | - | G12WB-675 or HP0100 or G7843 | -
_OCTAPRENYL_METHYL_METHOXY_BENZOQ_OH_RXN_Meis | 2-Octaprenyl-3-methyl-6-methoxy- 1,4-benzoquinol + O2 + A(H2) <-> 2-Octaprenyl-3-methyl-5-hydroxy-6-methoxy-1,4-benzoquinol + H2O + A | cytosol | - | G-55024 or G6365 | -
_RXN_15339_Meis | a trans-delta20-39-hydroxy-40-methyl-C60:1-[acp] + A <-> a trans-delta20-39-oxo-40-methyl-C60:1-[acp] + A(H2) | cytosol | - | G185E-4279 | -
_RXN_15338_Meis | a cis-delta21-39-hydroxy-40-methyl-C59:1-[acp] + A <-> a cis-delta21-39-oxo-40-methyl-C59:1-[acp] + A(H2) | cytosol | - | G185E-4279 | -
_RXN1G_1530_Meis | 3-oxo-C87-trans-keto-mycolate-pks13 + A(H2) <-> C87-trans-keto-mycolate-pks13 + A | cytosol | - | G185E-6745 | -
_RXN1G_1529_Meis | 3-oxo-C86-cis-keto-mycolate-pks13 + A(H2) <-> C86-cis-keto-mycolate-pks13 + A | cytosol | - | G185E-6745 | -
_RXN1G_1528_Meis | 3-oxo-C86-trans-methoxy-mycolate-pks13 + A(H2) <-> C86-trans-methoxy-mycolate-pks13 + A | cytosol | - | G185E-6745 | -
_RXN1G_1527_Meis | 3-oxo-C85-cis-methoxy-mycolate-pks13 + A(H2) <-> C85-cis-methoxy-mycolate-pks13 + A | cytosol | - | G185E-6745 | -
_RXN1G_1486_Meis | 3-oxo-C78-alpha-mycolate-pks13 + A(H2) <-> C78-alpha-mycolate-pks13 + A | cytosol | - | G185E-6745 | -